Citrate cycle (TCA cycle) in Chlorobium phaeobacteroides BS1
Subsystem of KBase model GCF_000020545.1, a genome-scale metabolic model of Chlorobium phaeobacteroides BS1. It holds 9 reactions and 9 genes.
The model file names no subsystems; reactions are grouped by the subsystem or pathway that their identifiers have in BiGG, VMH, KEGG or MetaCyc, so a group may be only a fragment of its pathway.

1. (S)-malate:NAD+ oxidoreductase, EC 1.1.1.299, 1.1.1.37
   NAD + L-Malate <=> NADH + Oxaloacetate + H+  (cytosol)
   Genes: CPHAMN1_RS04170
   KEGG R00342

2. acetyl-CoA:oxaloacetate C-acetyltransferase [(pro-S)-carboxymethyl-forming, ADP-phosphorylating], EC 2.3.3.8
   ATP + CoA + Citrate <=> ADP + Phosphate + Acetyl-CoA + Oxaloacetate  (cytosol)
   Genes: CPHAMN1_RS06690
   KEGG R00352

3. acetyl-CoA:oxaloacetate C-acetyltransferase (thioester-hydrolysing), EC 2.3.3.1, 2.3.3.16, 2.3.3.3
   H2O + Acetyl-CoA + Oxaloacetate => CoA + H+ + Citrate  (cytosol)
   Genes: CPHAMN1_RS10290
   KEGG R00351

4. citrate hydro-lyase (cis-aconitate-forming), EC 4.2.1.3, 4.2.1.4
   Citrate <=> H2O + cis-Aconitate  (cytosol)
   Genes: CPHAMN1_RS09070 or CPHAMN1_RS12190
   KEGG R01325

5. isocitrate hydro-lyase (cis-aconitate-forming), EC 4.2.1.3
   Isocitrate <=> H2O + cis-Aconitate  (cytosol)
   Genes: CPHAMN1_RS09070 or CPHAMN1_RS12190
   KEGG R01900

6. Succinate:CoA ligase (ADP-forming), EC 6.2.1.5
   ATP + CoA + Succinate <=> ADP + Phosphate + Succinyl-CoA  (cytosol)
   Genes: CPHAMN1_RS02235 and CPHAMN1_RS03335
   KEGG R00405

7. (S)-malate hydro-lyase (fumarate-forming), EC 4.2.1.2
   L-Malate <=> H2O + Fumarate  (cytosol)
   Genes: CPHAMN1_RS05910
   KEGG R01082

8. Isocitrate:NADP+ oxidoreductase (decarboxylating), EC 1.1.1.42
   NADP + Isocitrate <=> NADPH + H+ + Oxalosuccinate  (cytosol)
   Genes: CPHAMN1_RS04010
   KEGG R01899

9. oxalosuccinate carboxy-lyase (2-oxoglutarate-forming), EC 1.1.1.42, 4.1.1.-
   H+ + Oxalosuccinate => CO2 + 2-Oxoglutarate  (cytosol)
   Genes: CPHAMN1_RS04010
   KEGG R00268